Thiamine metabolism in Homo sapiens
Subsystem of blankName (saracardoso/Metabolic_Models), a genome-scale metabolic model of Homo sapiens. It holds 6 reactions and 3 genes.

reaction | equation | compartment | EC | gene rule | PMID
MAR08744 | H2O + thiamin-PP -> H+ + Pi + thiamin-P | mitochondria | - | NTPCR | - Closed in the default model.
MAR04204 | ATP + thiamin -> AMP + H+ + thiamin-PP | cytosol | 2.7.6.2 | TPK1 | -
MAR04206 | ATP + thiamin-PP -> ADP + thiamin-PPP | cytosol | 2.7.6.2 | TPK1 | -
MAR04207 | H2O + thiamin-PPP -> H+ + Pi + thiamin-PP | cytosol | 3.6.1.28 | THTPA | -
MAR04208 | H2O + thiamin-PP -> H+ + Pi + thiamin-P | cytosol | 3.6.1.15 | NTPCR | - Closed in the default model.
MAR08748 | H2O + thiamin-P -> Pi + thiamin | cytosol | - | - | - Closed in the default model.

Genes: TPK1, THTPA, NTPCR